Cardiolipin Biosynthesis CL(13:0/14:0/15:0/i-17:0) (SMP0225536)

Organism: Homo sapiens
Category: Metabolite Pathway / Metabolic

Description
Cardiolipin (CL) is an important component of the inner mitochondrial membrane where it constitutes about 20% of the total lipid composition. It is essential for the optimal function of numerous enzymes that are involved in mitochondrial energy metabolism (Wikipedia). Cardiolipin biosynthesis occurs mainly in the mitochondria, but there also exists an alternative synthesis route for CDP-diacylglycerol that takes place in the endoplasmic reticulum. This second route may supplement this pathway. All membrane-localized enzymes are coloured dark green in the image. First, dihydroxyacetone phosphate (or glycerone phosphate) from glycolysis is used by the cytosolic enzyme glycerol-3-phosphate dehydrogenase [NAD(+)] to synthesize sn-glycerol 3-phosphate. Second, the mitochondrial outer membrane enzyme glycerol-3-phosphate acyltransferase esterifies an acyl-group to the sn-1 position of sn-glycerol 3-phosphate to form 1-acyl-sn-glycerol 3-phosphate (lysophosphatidic acid or LPA). Third, the enzyme 1-acyl-sn-glycerol-3-phosphate acyltransferase converts LPA into phosphatidic acid (PA or 1,2-diacyl-sn-glycerol 3-phosphate) by esterifying an acyl-group to the sn-2 position of the glycerol backbone. PA is then transferred to the inner mitochondrial membrane to continue cardiolipin synthesis. Fourth, magnesium-dependent phosphatidate cytidylyltransferase catalyzes the conversion of PA into CDP-diacylglycerol. Fifth, CDP-diacylglycerol--glycerol-3-phosphate 3-phosphatidyltransferase synthesizes phosphatidylglycerophosphate (PGP). Sixth, phosphatidylglycerophosphatase and protein-tyrosine phosphatase dephosphorylates PGP to form phosphatidylglycerol (PG). Last, cardiolipin synthase catalyzes the synthesis of cardiolipin by transferring a phosphatidyl group from a second CDP-diacylglycerol to PG. It requires a divalent metal cation cofactor.

Proteins
Glycerol-3-phosphate dehydrogenase [NAD(+)], cytoplasmic (GPD1, P21695); 1-Acyl-sn-glycerol-3-phosphate acyltransferase epsilon (AGPAT5, Q9NUQ2); Phosphatidate cytidylyltransferase 2 (CDS2, O95674); CDP-diacylglycerol--glycerol-3-phosphate 3-phosphatidyltransferase, mitochondrial (PGS1, Q32NB8); Phosphatidylglycerophosphatase and protein-tyrosine phosphatase 1 (PTPMT1, Q8WUK0); Cardiolipin synthase (CRLS1, Q9UJA2); Glycerol-3-phosphate acyltransferase

Genes in the diagram
GPAM

Metabolites
Coenzyme A; Cytidine monophosphate; Cytidine triphosphate; Dihydroxyacetone phosphate; Glycerol 3-phosphate; Hydrogen Ion; NAD; NADH; PG(16:0/16:0); Phosphate; Pyrophosphate; Tetradecanoyl-CoA ; Tridecanoyl-CoA; Water

Reactions among these elements
1. Dihydroxyacetone phosphate + NADH => Glycerol 3-phosphate + NAD; catalyst: Glycerol-3-phosphate dehydrogenase [NAD(+)], cytoplasmic (GPD1)

References
PMID 16678169, PMID 21173190, PMID 22409430, PMID 16460752, PMID 24549054, PMID 7772607, PMID 14702039, PMID 17974005